SRR9219860.asm1 (Gibbons-Lab/2021_microbiome_course_data): Redox Metabolism
Organism: an organism or community that the file does not name
7 reactions and 10 genes.
The model file names no subsystems; reactions are grouped by the subsystem or pathway that their identifiers have in BiGG, VMH, KEGG or MetaCyc, so a group may be only a fragment of its pathway.

reaction | equation | compartment | EC | gene rule | PMID
ALDD1: Aldehyde dehydrogenase  formaldehyde  NAD | Formaldehyde + H2O + NAD+ → Formate + 2 H+ + NADH | cytosol | 1.2.1.46 | k141_136_2 or k141_2028_27 or k141_624_196 | -
CYTBD2 | 2 H+ [cytosol] + Menaquinol 8 [cytosol] + 0.5 O2 [cytosol] → H2O [cytosol] + 2 H+ [extracellular space] + Menaquinone 8 [cytosol] | several | - | k141_1592_140 and k141_263_38 and k141_932_22 | -
FCOAH2: Formyl coa hydrolase | Formyl-CoA(4-) + H2O → CoA + Formate + H+ | cytosol | 3.1.2.10 | k141_2386_94 | -
MYCTR | 2 Mycothiol (reduced) + NADP+ ⇌ H+ + Mycothiol (oxidized - dimer) + NADPH | cytosol | - | k141_1176_2 | -
MYCTR2 | Oxidized glutathione + 2 Mycothiol (reduced) → 2 Reduced glutathione + Mycothiol (oxidized - dimer) | cytosol | - | k141_1176_2 | -
CMCBTFL | Carboxymycobactin T (R=8 carbon, final carbon is carboxyl group) [cytosol] + Iron (Fe3+) [extracellular space] → Iron(III) chelated carboxymycobactin T (R=8 carbon, final carbon is carboxyl group) [cytosol] | several | - | k141_1081_4 and k141_932_47 | -
CMCBTFU | Iron(III) chelated carboxymycobactin T (R=8 carbon, final carbon is carboxyl group) → Carboxymycobactin T (R=8 carbon, final carbon is carboxyl group) + Iron (Fe3+) + H+ | cytosol | - | k141_1081_4 and k141_932_47 | -

Genes: k141_136_2, k141_2028_27, k141_624_196, k141_1081_4, k141_932_47, k141_1592_140, k141_263_38, k141_932_22, k141_2386_94, k141_1176_2